One subsystem of KBase model GCF_000348725.1, a genome-scale metabolic model of Pseudobdellovibrio exovorus JSS: 5 reactions and 7 genes.
The model file names no subsystems; reactions are grouped by the subsystem or pathway that their identifiers have in BiGG, VMH, KEGG or MetaCyc, so a group may be only a fragment of its pathway.

1. (S)-3-Hydroxybutanoyl-CoA:NAD+ oxidoreductase, EC 1.1.1.211, 1.1.1.35
   NAD + (S)-3-Hydroxybutyryl-CoA ⇌ NADH + H+ + Acetoacetyl-CoA  (cytosol)
   Genes: A11Q_RS05435

2. Acetyl-CoA:acetyl-CoA C-acetyltransferase, EC 2.3.1.9
   2 Acetyl-CoA ⇌ CoA + Acetoacetyl-CoA  (cytosol)
   Genes: (A11Q_RS11710 and A11Q_RS06405 and A11Q_RS05430 and A11Q_RS11125) or (A11Q_RS06405 and A11Q_RS11125 and A11Q_RS05430 and A11Q_RS11710)

3. (S)-3-Hydroxybutanoyl-CoA 3-epimerase, EC 5.1.2.3
   (S)-3-Hydroxybutyryl-CoA ⇌ (R)-3-Hydroxybutanoyl-CoA  (cytosol)
   Genes: A11Q_RS05435

4. (S)-3-Hydroxybutanoyl-CoA hydro-lyase, EC 4.2.1.-, 4.2.1.17, 4.2.1.55
   (S)-3-Hydroxybutyryl-CoA ⇌ H2O + Crotonyl-CoA  (cytosol)
   Genes: A11Q_RS05435 and A11Q_RS05495

5. Butanoyl-CoA:oxygen 2-oxidoreductase, EC 1.3.3.6, 1.3.8.1, 1.3.99.-
   Crotonyl-CoA + FADH2 → FAD + H+ + Butyryl-CoA  (cytosol)
   Genes: A11Q_RS08480

Subsystem: Fatty Acid Degradation